De Novo Triacylglycerol Biosynthesis TG(24:1(15Z)/18:1(11Z)/18:3(9Z,12Z,15Z)) (SMP0023901, PW024776)

Organism: Homo sapiens
Category: Metabolic

Reactions
1. NADH + Dihydroxyacetone phosphate + Hydrogen Ion => NAD + Glycerol 3-phosphate; catalysed by Glycerol-3-phosphate dehydrogenase [NAD(+)], cytoplasmic (GPD1)
2. Nervonoyl-CoA + Glycerol 3-phosphate => Coenzyme A + LPA(24:1(15Z)/0:0); catalysed by Glycerol-3-phosphate acyltransferase 1, mitochondrial (GPAM)
3. LPA(24:1(15Z)/0:0) + cis-Vaccenoyl-CoA => Coenzyme A + PA(24:1(15Z)/18:1(11Z)); catalysed by 1-acyl-sn-glycerol-3-phosphate acyltransferase alpha (AGPAT1)
4. Water + PA(24:1(15Z)/18:1(11Z)) => Phosphate + DG(24:1(15Z)/18:1(11Z)/0:0); catalysed by Phosphatidate phosphatase LPIN1 (LPIN1)
5. alpha-Linolenoyl-CoA + DG(24:1(15Z)/18:1(11Z)/0:0) => Coenzyme A + TG(24:1(15Z)/18:1(11Z)/18:3(9Z,12Z,15Z)); catalysed by Diacylglycerol O-acyltransferase 1 (DGAT1)

Linked pathways
Glycolysis via Dihydroxyacetone phosphate

Proteins
Glycerol-3-phosphate acyltransferase 1, mitochondrial (GPAM, Q9HCL2); Glycerol-3-phosphate dehydrogenase [NAD(+)], cytoplasmic (GPD1, P21695); 1-acyl-sn-glycerol-3-phosphate acyltransferase alpha (AGPAT1, Q99943); Diacylglycerol O-acyltransferase 1 (DGAT1, O75907); Phosphatidate phosphatase LPIN1 (LPIN1, Q14693)

Metabolites
Coenzyme A; DG(24:1(15Z)/18:1(11Z)/0:0); Dihydroxyacetone phosphate; Glycerol 3-phosphate; Hydrogen Ion; LPA(24:1(15Z)/0:0); NAD; NADH; Nervonoyl-CoA; PA(24:1(15Z)/18:1(11Z)); Phosphate; TG(24:1(15Z)/18:1(11Z)/18:3(9Z,12Z,15Z)); Water; alpha-Linolenoyl-CoA; cis-Vaccenoyl-CoA

Summary
A triglyceride (TG, triacylglycerol, TAG, or triacylglyceride) is an ester derived from glycerol and three fatty acids. Triglycerides are the main constituents of body fat in humans and other animals, as well as vegetable fat. They are also present in the blood to enable the bidirectional transference of adipose fat and blood glucose from the liver, and are a major component of human skin oils. (Wikipedia) De novo biosynthesis of triglycerides is also known as the phosphatidic acid pathway, and it is mainly associated with the liver and adipose tissue. All membrane-localized enzymes are coloured dark green in the image. First, dihydroxyacetone phosphate (or glycerone phosphate) from glycolysis is used by the cytosolic enzyme glycerol-3-phosphate dehydrogenase [NAD(+)] to synthesize sn-glycerol 3-phosphate. Second, the mitochondrial outer membrane enzyme glycerol-3-phosphate acyltransferase esterifies an acyl-group to the sn-1 position of sn-glycerol 3-phosphate to form 1-acyl-sn-glycerol 3-phosphate (lysophosphatidic acid or LPA). The next three steps are localized to the endoplasmic reticulum membrane. The enzyme 1-acyl-sn-glycerol-3-phosphate acyltransferase converts LPA into phosphatidic acid (1,2-diacyl-sn-glycerol 3-phosphate) by esterifying an acyl-group to the sn-2 position of the glycerol backbone. Next, magnesium-dependent phosphatidate phosphatase catalyzes the conversion of phosphatidic acid into diacylglycerol. Last, the enzyme diacylglycerol O-acyltransferase synthesizes triacylglycerol from diacylglycerol and a fatty acyl-CoA.

References
PMID 18238778, PMID 21873652, PMID 16214399, PMID 8944226, PMID 24549054, PMID 7772607, PMID 14702039, PMID 17974005